One subsystem of 1121088.10 (emmamglass/ProbioticsAndWomensHealth), a genome-scale metabolic model of Heyndrickxia coagulans DSM 1 = ATCC 7050: 9 reactions and 12 genes.
The model file names no subsystems; reactions are grouped by the subsystem or pathway that their identifiers have in BiGG, VMH, KEGG or MetaCyc, so a group may be only a fragment of its pathway.
The model names genes by KEGG entries, such as achr:C2U31_11105. These are probably homologs, not this organism's own genes.

1. ATP:propanoate phosphotransferase, EC 2.7.2.1, 2.7.2.15
   Propionate + ATP ⇌ Propionyl phosphate + ADP  (cytosol)
   Genes: achr:C2U31_11105 or bcoa:BF29_3415 or bcoa:BF29_1060

2. PTAALT-RXN, EC 2.3.1.-, 2.3.1.222, 2.3.1.8
   Phosphate + Propionyl-CoA ⇌ CoA + Propionyl phosphate  (cytosol)
   Genes: bcoa:BF29_2110

3. 2-Hydroxybutane-1,2,3-tricarboxylate hydro-lyase, EC 4.2.1.79
   2-Methylcitrate ⇌ cis-2-Methylaconitate + H2O  (cytosol)
   Genes: bcoa:BF29_3053

4. ATP:propanoate adenyltransferase, EC 6.2.1.1, 6.2.1.17
   ATP + Propionate → Propionyladenylate + PPi  (cytosol)
   Genes: bcoa:BF29_1097 or bcoa:BF29_1067

5. Propionyladenylate:Coa Propionyltransferase, EC 6.2.1.1, 6.2.1.17
   CoA + Propionyladenylate ⇌ AMP + H+ + Propionyl-CoA  (cytosol)
   Genes: bcoa:BF29_1097 or bcoa:BF29_1067

6. 2-Oxobutanoate formate lyase, EC 2.3.1.-, 2.3.1.54
   CoA + 2-Oxobutyrate ⇌ Formate + Propionyl-CoA  (cytosol)
   Genes: bck:BCO26_2284

7. (2S,3R)-3-Hydroxybutane-1,2,3-tricarboxylate pyruvate-lyase, EC 4.1.3.30
   Methylisocitrate ⇌ Pyruvate + Succinate  (cytosol)
   Genes: bcoa:BF29_3054

8. 2-Hydroxybutyrate:NAD+ oxidoreductase, EC 1.1.1.27
   2-Hydroxybutyrate + NAD ⇌ NADH + H+ + 2-Oxobutyrate  (cytosol)
   Genes: bck:BCO26_0531 or bcoa:BF29_446

9. Glycerone-Phosphate Phosphate-Lyase (Methylglyoxal-Forming), EC 4.2.3.3
   Glycerone-phosphate → Phosphate + 2-Oxopropanal  (cytosol)
   Genes: bck:BCO26_1055

Subsystem: Propanoate metabolism